Butanoate metabolism in an organism or community that the file does not name
Subsystem of lane122s000605_bin.2.o (franciscozorrilla/soil_auxo), a genome-scale metabolic model of an organism or community that the file does not name. It holds 7 reactions and 5 genes.
The model file names no subsystems; reactions are grouped by the subsystem or pathway that their identifiers have in BiGG, VMH, KEGG or MetaCyc, so a group may be only a fragment of its pathway.

reaction | equation | compartment | EC | gene rule | PMID
BTDD_RR: R R  butanediol dehydrogenase | R R 2 3 Butanediol + NAD+ ⇌ R Acetoin + H+ + NADH | cytosol | 1.1.1.4 | k141_208095_flag_1_multi_7_0000_len_15857_13 | -
ACTD: Acetoin dehydrogenase | R Acetoin + NAD+ → Diacetyl + H+ + NADH | cytosol | 1.1.1.303 | k141_2905_flag_1_multi_4_0000_len_3761_3 | -
ACTD_1 | Diacetyl + NADH + H+ → R Acetoin + NAD+ | cytosol | - | - | -
ACTDa: Acetoin dehydrogenase | R Acetoin + NADP+ → Diacetyl + H+ + NADPH | cytosol | - | k141_2905_flag_1_multi_4_0000_len_3761_3 | -
BUTKr: Butyrate kinase | ATP + Butyrate (n-C4:0) ⇌ ADP + Butanoyl phosphate | cytosol | 2.7.2.7 | k141_381676_flag_1_multi_6_0000_len_9837_2 | -
PBUTT: Phosphate butyryltransferase | Butanoyl-CoA + Phosphate ⇌ Butanoyl phosphate + CoA | cytosol | 2.3.1.19 | - | -
HCO3E: HCO3 equilibration reaction | CO2 + H2O ⇌ H+ + Bicarbonate | cytosol | 4.2.1.1 | k141_149406_flag_1_multi_8_0000_len_15973_11 or k141_541883_flag_1_multi_4_0000_len_3718_2 (can also be spontaneous) | -